PlantCoreMetabolism v2.1.0 (corihart/Thesis_code): GDP-mannosebiosynthesisII
Organism: an organism or community that the file does not name
4 reactions.

1. 2.7.7.13-RXN:Mannose-1-phosphate guanylyltransferase (2.7.7.13_RXN_c)
   MANNOSE-1P + GTP + 0.35 H+ -> GDP-MANNOSE + PPi  (cytoplasm)

2. PGLUCISOM-RXN:Glucose-6-phosphate isomerase (PGLUCISOM_RXN_c), EC 5.3.1.9
   GLC-6-P <-> FRUCTOSE-6P  (cytoplasm)

3. MANNPISOM-RXN:Mannose-6-phosphate isomerase (MANNPISOM_RXN_c), EC 5.3.1.8
   FRUCTOSE-6P <-> MANNOSE-6P  (cytoplasm)

4. PGLUCISOM-RXN:Glucose-6-phosphate isomerase (PGLUCISOM_RXN_p), EC 5.3.1.9
   GLC-6-P <-> FRUCTOSE-6P  (plastid)